Cardiolipin Biosynthesis CL(18:4(6Z,9Z,12Z,15Z)/14:0/14:0/16:0) (SMP0218852)

Organism: Homo sapiens
Category: Metabolite Pathway / Metabolic

Description
Cardiolipin (CL) is an important component of the inner mitochondrial membrane where it constitutes about 20% of the total lipid composition. It is essential for the optimal function of numerous enzymes that are involved in mitochondrial energy metabolism (Wikipedia). Cardiolipin biosynthesis occurs mainly in the mitochondria, but there also exists an alternative synthesis route for CDP-diacylglycerol that takes place in the endoplasmic reticulum. This second route may supplement this pathway. All membrane-localized enzymes are coloured dark green in the image. First, dihydroxyacetone phosphate (or glycerone phosphate) from glycolysis is used by the cytosolic enzyme glycerol-3-phosphate dehydrogenase [NAD(+)] to synthesize sn-glycerol 3-phosphate. Second, the mitochondrial outer membrane enzyme glycerol-3-phosphate acyltransferase esterifies an acyl-group to the sn-1 position of sn-glycerol 3-phosphate to form 1-acyl-sn-glycerol 3-phosphate (lysophosphatidic acid or LPA). Third, the enzyme 1-acyl-sn-glycerol-3-phosphate acyltransferase converts LPA into phosphatidic acid (PA or 1,2-diacyl-sn-glycerol 3-phosphate) by esterifying an acyl-group to the sn-2 position of the glycerol backbone. PA is then transferred to the inner mitochondrial membrane to continue cardiolipin synthesis. Fourth, magnesium-dependent phosphatidate cytidylyltransferase catalyzes the conversion of PA into CDP-diacylglycerol. Fifth, CDP-diacylglycerol--glycerol-3-phosphate 3-phosphatidyltransferase synthesizes phosphatidylglycerophosphate (PGP). Sixth, phosphatidylglycerophosphatase and protein-tyrosine phosphatase dephosphorylates PGP to form phosphatidylglycerol (PG). Last, cardiolipin synthase catalyzes the synthesis of cardiolipin by transferring a phosphatidyl group from a second CDP-diacylglycerol to PG. It requires a divalent metal cation cofactor.

References
PMID 16678169, PMID 21173190, PMID 22409430, PMID 18238778, PMID 16460752, PMID 24549054, PMID 7772607, PMID 14702039, PMID 17974005